Cardiolipin Biosynthesis CL(20:2(11Z,14Z)/22:5(4Z,7Z,10Z,13Z,16Z)/18:1(9Z)/20:2(11Z,14Z)) (SMP0340020)

Organism: Mus musculus
Category: Metabolite Pathway / Metabolic

Description:
Cardiolipin (CL) is an important component of the inner mitochondrial membrane where it constitutes about 20% of the total lipid composition. It is essential for the optimal function of numerous enzymes that are involved in mitochondrial energy metabolism (Wikipedia). Cardiolipin biosynthesis occurs mainly in the mitochondria, but there also exists an alternative synthesis route for CDP-diacylglycerol that takes place in the endoplasmic reticulum. This second route may supplement this pathway. All membrane-localized enzymes are coloured dark green in the image. First, dihydroxyacetone phosphate (or glycerone phosphate) from glycolysis is used by the cytosolic enzyme glycerol-3-phosphate dehydrogenase [NAD(+)] to synthesize sn-glycerol 3-phosphate. Second, the mitochondrial outer membrane enzyme glycerol-3-phosphate acyltransferase esterifies an acyl-group to the sn-1 position of sn-glycerol 3-phosphate to form 1-acyl-sn-glycerol 3-phosphate (lysophosphatidic acid or LPA). Third, the enzyme 1-acyl-sn-glycerol-3-phosphate acyltransferase converts LPA into phosphatidic acid (PA or 1,2-diacyl-sn-glycerol 3-phosphate) by esterifying an acyl-group to the sn-2 position of the glycerol backbone. PA is then transferred to the inner mitochondrial membrane to continue cardiolipin synthesis. Fourth, magnesium-dependent phosphatidate cytidylyltransferase catalyzes the conversion of PA into CDP-diacylglycerol. Fifth, CDP-diacylglycerol--glycerol-3-phosphate 3-phosphatidyltransferase synthesizes phosphatidylglycerophosphate (PGP). Sixth, phosphatidylglycerophosphatase and protein-tyrosine phosphatase dephosphorylates PGP to form phosphatidylglycerol (PG). Last, cardiolipin synthase catalyzes the synthesis of cardiolipin by transferring a phosphatidyl group from a second CDP-diacylglycerol to PG. It requires a divalent metal cation cofactor.

Reactions among these elements:
1. Dihydroxyacetone phosphate + NADH => Glycerol 3-phosphate + NAD; enzyme: Glycerol-3-phosphate dehydrogenase [NAD(+)], cytoplasmic (Gpd1)
2. Eicosadienoyl-CoA + Glycerol 3-phosphate => Coenzyme A + LysoPA(20:2(11Z,14Z)/0:0); enzyme: Glycerol-3-phosphate acyltransferase (Gpam)
3. LysoPA(20:2(11Z,14Z)/0:0) + Osbondoyl-CoA => Coenzyme A + PA(20:2(11Z,14Z)/22:5(4Z,7Z,10Z,13Z,16Z)); enzyme: 1-Acyl-sn-glycerol-3-phosphate acyltransferase epsilon

Proteins:
Glycerol-3-phosphate dehydrogenase [NAD(+)], cytoplasmic (Gpd1, P13707); Glycerol-3-phosphate dehydrogenase [NAD(+)], cytoplasmic (Gpd1, Q5DTS5); 1-Acyl-sn-glycerol-3-phosphate acyltransferase epsilon (Agpat5, Q9D1E8); 1-acyl-sn-glycerol-3-phosphate acyltransferase epsilon (Agpat5, Q8CGN6); Phosphatidate cytidylyltransferase 2 (Cds2, Q99L43); Phosphatidate cytidylyltransferase 2 (Cds2, Q6NSU1); CDP-diacylglycerol--glycerol-3-phosphate 3-phosphatidyltransferase, mitochondrial (Pgs1, Q8BHF7); CDP-diacylglycerol--glycerol-3-phosphate 3-phosphatidyltransferase, mitochondrial (Pgs1, Q8R4R7); Phosphatidylglycerophosphatase and protein-tyrosine phosphatase 1 (Ptpmt1, Q66GT5); Phosphatidylglycerophosphatase and protein-tyrosine phosphatase 1 (Ptpmt1, Q9D622); Glycerol-3-phosphate acyltransferase; Cardiolipin synthase

Genes in the diagram:
Gpam, Crls1

Metabolites:
Coenzyme A; Cytidine monophosphate; Cytidine triphosphate; Dihydroxyacetone phosphate; Eicosadienoyl-CoA; Glycerol 3-phosphate; Hydrogen Ion; LysoPA(20:2(11Z,14Z)/0:0); NAD; NADH; Osbondoyl-CoA; PA(20:2(11Z,14Z)/22:5(4Z,7Z,10Z,13Z,16Z)); PG(16:0/16:0); Phosphate; Pyrophosphate; Water

References:
PMID 3027100, PMID 3755721, PMID 3015943, PMID 1721057, PMID 16682971, PMID 16141072